bin_155 (David-Lee86/min-com-choc): 10-cis-heptadecenoyl-CoA degradation (yeast)
Organism: an organism or community that the file does not name
12 reactions and 6 genes.

- 10-cis-heptadecenoyl-CoA + 2 coenzyme A + 2 NAD+ + 2 H2O + 2 dioxygen → 6-cis-tridecenoyl-CoA + 2 acetyl-CoA + 2 NADH + 2 hydrogen peroxide + 2 H+ in the cytosol. RXN-14770, no gene assigned.
- 6-cis-tridecenoyl-CoA + dioxygen → 2-trans,6-cis-tridecadienoyl-CoA + hydrogen peroxide in the cytosol. RXN-14771, encoded by (bin_155_contig23_9132_9344_+) or (bin_155_contig23_9478_9672_+) or (bin_155_contig23_10564_10908_+) or (bin_155_contig23_9876_10493_+).
- 2-trans,6-cis-tridecadienoyl-CoA + H2O → (3R)-hydroxy, 6-cis-tridecenoyl-CoA in the cytosol. RXN-14772, no gene assigned.
- (3R)-hydroxy, 6-cis-tridecenoyl-CoA + NAD+ → 6-cis, 3-oxo-tridecenoyl-CoA + NADH + H+ in the cytosol. RXN-14773, no gene assigned.
- 6-cis, 3-oxo-tridecenoyl-CoA + coenzyme A → 4-cis-undecenoyl-CoA + acetyl-CoA in the cytosol. RXN-14774, encoded by (bin_155_contig830_982_1632_+) or (bin_155_contig830_1851_2057_+).
- 4-cis-undecenoyl-CoA + dioxygen → (2E,4Z)-undeca-2,4-dienoyl-CoA + hydrogen peroxide in the cytosol. RXN-14775, encoded by (bin_155_contig23_9132_9344_+) or (bin_155_contig23_9478_9672_+) or (bin_155_contig23_10564_10908_+) or (bin_155_contig23_9876_10493_+).
- (2E,4Z)-undeca-2,4-dienoyl-CoA + NADPH + H+ → (3E)-undec-3-enoyl-CoA + NADP+ in the cytosol. RXN-14776, no gene assigned.
- (3E)-undec-3-enoyl-CoA ⇌ (2E)-undec-2-enoyl-CoA in the cytosol. RXN-14777, no gene assigned.
- (2E)-undec-2-enoyl-CoA + H2O → (3R)-hydroxy-undecanoyl-CoA in the cytosol. RXN-14778, no gene assigned.
- (3R)-hydroxy-undecanoyl-CoA + coenzyme A + NAD+ + H2O + dioxygen → (3R)-hydroxynonanoyl-CoA + acetyl-CoA + NADH + hydrogen peroxide + H+ in the cytosol. RXN-14779, no gene assigned.
- (3R)-hydroxynonanoyl-CoA + coenzyme A + NAD+ + H2O + dioxygen → 3-hydroxy-heptanoyl-CoA + acetyl-CoA + NADH + hydrogen peroxide + H+ in the cytosol. RXN-14780, no gene assigned.
- 3-hydroxy-heptanoyl-CoA + coenzyme A + NAD+ + H2O + dioxygen → 3-hydroxypentanoyl-CoA + acetyl-CoA + NADH + hydrogen peroxide + H+ in the cytosol. RXN-14781, no gene assigned.

Genes: bin_155_contig830_982_1632_+, bin_155_contig830_1851_2057_+, bin_155_contig23_9132_9344_+, bin_155_contig23_9478_9672_+, bin_155_contig23_10564_10908_+, bin_155_contig23_9876_10493_+